One subsystem of GCA_051201525.1 (dienerlab/2026_strain_course), a genome-scale metabolic model of an organism or community that the file does not name: 4 reactions and 2 genes.

1. 5-Methyltetrahydropteroyltri-L-glutamate:L-homocysteine S-methyltransferase, EC 2.1.1.14
   Homocysteine + 5-Methyltetrahydropteroyltri-L-glutamate → L-Methionine + Tetrahydropteroyltri-L-glutamate  (cytosol)
   KEGG R04405; MetaNetX MNXR101555

2. ATP:L-methionine S-adenosyltransferase, EC 2.5.1.6
   H2O + ATP + L-Methionine → PPi + Phosphate + H+ + S-Adenosyl-L-methionine  (cytosol)
   Genes: CP170812_1_2506
   KEGG R00177; MetaNetX MNXR101407

3. 5-methyltetrahydropteroyltri-L-glutamate:L-selenohomocysteine Se-methyltransferase, EC 2.1.1.13
   5-Methyltetrahydropteroyltri-L-glutamate + Selenohomocysteine ⇌ Tetrahydropteroyltri-L-glutamate + Selenomethionine  (cytosol)
   Genes: CP170812_1_767

4. ATP:L-selenomethione S-adenosyltransferase, EC 2.5.1.6
   H2O + ATP + Selenomethionine → PPi + Phosphate + H+ + Se-Adenosylselenomethionine  (cytosol)
   Genes: CP170812_1_2506
   KEGG R04771; MetaNetX MNXR104321

Genes: CP170812_1_2506, CP170812_1_767

Subsystem: S-adenosyl-L-methionine cycle II